Methionine Metabolism in Achromobacter xylosoxidans
Subsystem of Achromobacter xylosoxidans G1414 (cristalzucsd/Achromobacter_xylosoxidans), a genome-scale metabolic model of Achromobacter xylosoxidans. It holds 18 reactions and 21 genes.
The model file names no subsystems; reactions are grouped by the subsystem or pathway that their identifiers have in BiGG, VMH, KEGG or MetaCyc, so a group may be only a fragment of its pathway.

- L-Homoserine + Succinyl-CoA => O-Succinyl-L-homoserine + CoA in the cytoplasm. Homoserine O-succinyltransferase (EC 2.3.1.46), no gene assigned. Rhea 22010, 22011; KEGG R01777; MetaNetX MNXR100741.
- L-Cysteine + O-Succinyl-L-homoserine => H+ + L-Cystathionine + Succinate in the cytoplasm. O-succinylhomoserine lyase (L-cysteine) (EC 2.5.1.48), encoded by fig|222.442.peg.655. Rhea 20398, 20399; KEGG R03260; MetaNetX MNXR104380.
- L-Cystathionine + H2O => Ammonium + Pyruvate + L-Homocysteine in the cytoplasm. Cystathionine b-lyase (EC 4.4.1.8), encoded by fig|222.442.peg.4676 or fig|222.442.peg.2039 or fig|222.442.peg.1929 or fig|222.442.peg.4492. Rhea 13967, 13965; KEGG R01286; MetaNetX MNXR96469.
- 5-Methyltetrahydrofolate + L-Homocysteine => H+ + L-Methionine + 5,6,7,8-Tetrahydrofolate in the cytoplasm. Methionine synthase (EC 2.1.1.13), encoded by fig|222.442.peg.5082 or fig|222.442.peg.4811 or fig|222.442.peg.6356 or fig|222.442.peg.3476. Rhea 11173, 11175; KEGG R00946; MetaNetX MNXR101481.
- L-Methionine + ATP + H2O => Phosphate + S-Adenosyl-L-methionine + Diphosphate in the cytoplasm. Methionine adenosyltransferase (EC 2.5.1.6), encoded by fig|222.442.peg.4285. Rhea 21082, 21081; KEGG R00177; MetaNetX MNXR101407.
- S-Adenosyl-L-methionine + L-Homocysteine => H+ + L-Methionine + S-Adenosyl-L-homocysteine in the cytoplasm. Homocysteine S-methyltransferase (EC 2.1.1.10), encoded by fig|222.442.peg.2458. Rhea 21820, 21823; KEGG R00650; MetaNetX MNXR100577.
- S-Adenosyl-L-homocysteine + H2O => S-Ribosyl-L-homocysteine + Adenine in the cytoplasm. S-adenosylhomocysteine nucleosidase (EC 3.2.2.9), no gene assigned. Rhea 17806, 17808; KEGG R00194; MetaNetX MNXR95625.
- S-Ribosyl-L-homocysteine => 4,5-dihydroxy-2,3-pentanedione + L-Homocysteine in the cytoplasm. S-ribosylhomocysteine cleavage enzyme (EC 4.4.1.21), no gene assigned. Rhea 17754, 17753; KEGG R01291; MetaNetX MNXR104026.
- 4,5-dihydroxy-2,3-pentanedione + ATP => H+ + ADP + (4S)-4-hydroxy-5-phosphonooxypentane-2,3-dione in the cytoplasm. Autoinducer-2 kinase, encoded by fig|222.442.peg.5118.
- (4S)-4-hydroxy-5-phosphonooxypentane-2,3-dione => 3-hydroxy-5-phosphonooxypentane-2,4-dione in the cytoplasm. Phospho-AI-2 isomerase, no gene assigned.
- 3-hydroxy-5-phosphonooxypentane-2,4-dione + CoA => Dihydroxyacetone phosphate + Acetyl-CoA in the cytoplasm. 3-hydroxy-2,4-pentadione 5-phosphate thiolase, no gene assigned.
- Acetyl-CoA + L-Methionine <=> H+ + N-Acetylmethionine + CoA in the cytoplasm. L-amino acid N-acyltransferase, encoded by fig|222.442.peg.5748.
- 4,5-dihydroxy-2,3-pentanedione => (2R,4S)-2-methyl-2,4-dihydroxydihydrofuran-3-one in the cytoplasm. 4,5-dihydroxy-2,3-pentanedione cyclization (spontaneous), spontaneous (no gene). Rhea 35157, 35158; MetaNetX MNXR97442.
- (2R,4S)-2-methyl-2,4-dihydroxydihydrofuran-3-one + H2O => (2R,4S)-2-methyl-2,3,3,4-tetrahydroxytetrahydrofuran in the cytoplasm. (2R,4S)-2-methyl-2,3,3,4-tetrahydroxytetrahydrofuran synthesis (spontaneous), spontaneous (no gene). Rhea 35161, 35162; MetaNetX MNXR101756.
- L-Methionine + Hydrogen peroxide => H2O + L-Methionine Sulfoxide in the cytoplasm. Methionine oxidation (spontaneous), encoded by fig|222.442.peg.1487. MetaNetX MNXR101479.
- Reduced thioredoxin + L-Methionine Sulfoxide => L-Methionine + Oxidized thioredoxin + H2O in the cytoplasm. L-methionine-S-oxide reductase (EC 1.8.4.14, 1.8.4.13), encoded by fig|222.442.peg.5430 or fig|222.442.peg.2981 or fig|222.442.peg.2546 or (fig|222.442.peg.5430 and fig|222.442.peg.2981) or fig|222.442.peg.1529 or fig|222.442.peg.2009. KEGG R02025; MetaNetX MNXR101484.
- L-Methionine + Hydrogen peroxide => H2O + L-methionine-R-sulfoxide in the cytoplasm. Methionine oxidation 2 (spontaneous), encoded by fig|222.442.peg.1536 or fig|222.442.peg.5076. MetaNetX MNXR138590.
- Reduced thioredoxin + L-methionine-R-sulfoxide => L-Methionine + Oxidized thioredoxin + H2O in the cytoplasm. L-methionine-R-sulfoxide reductase (EC 1.8.4.14), encoded by fig|222.442.peg.5430 or fig|222.442.peg.2981 or fig|222.442.peg.2546 or (fig|222.442.peg.5430 and fig|222.442.peg.2981) or fig|222.442.peg.1529 or fig|222.442.peg.2009. KEGG R07608; MetaNetX MNXR138594.